Pyrimidine catabolism in Lactococcus garvieae Lg2
Subsystem of AGORA2 Lactococcus garvieae Lg2, a genome-scale metabolic model of Lactococcus garvieae Lg2, version 2.01. It holds 11 reactions and 16 genes.
Reactions are grouped by the subsystem they have in other AGORA2 strains.

- 2-Deoxy-5-hydroxymethylcytidine-5-diphosphate + ATP <-> 2-Deoxy-5-hydroxymethylcytidine-5-triphosphate + ADP in the cytoplasm. ATP:2-deoxy-5-hydroxymethylcytidine-5-diphosphate phosphotransferase, encoded by WP_004257430.1.
- cytosine + H2O + H+ -> Ammonium + uracil in the cytoplasm. Cytosine Deaminase (EC 3.5.4.1), encoded by LCGL_RS16655.
- phosphate + Uridine <-> alpha-D-Ribose 1-phosphate + uracil in the cytoplasm. Pyrimidine-Nucleoside Phosphorylase (Uracil) (EC 2.4.2.2, 2.4.2.3), encoded by LCGL_RS15815 or WP_014570980.1.
- cytosine + alpha-D-Ribose 1-phosphate <-> Cytidine + phosphate in the cytoplasm. pyrimidine nucleoside phosphorylase cytosine (EC 2.4.2.2), encoded by LCGL_RS15815 or WP_014570980.1.
- Cytidine + H2O + H+ -> Ammonium + Uridine in the cytoplasm. Cytidine Deaminase (EC 3.5.4.5), encoded by LCGL_RS15800 or I6G86_RS06370 [WP_004256817.1] or LCGL_RS12935.
- dCMP + H2O + H+ -> dUMP + Ammonium in the cytoplasm. dCMP deaminase irreversible, encoded by LCGL_RS14490 or I6G86_RS07405 [WP_004257543.1] or WP_014024826.1.
- dCTP + 2 H2O -> dUMP + Ammonium + Diphosphate in the cytoplasm. dCTP aminohydrolase (dUMP-forming), encoded by LCGL_RS15800 or I6G86_RS06370 [WP_004256817.1].
- Deoxycytidine + H2O + H+ -> Deoxyuridine + Ammonium in the cytoplasm. Deoxycytidine Deaminase (EC 3.5.4.5), encoded by I6G86_RS06370 [WP_004256817.1] or LCGL_RS15800 or LCGL_RS12935.
- (S)-dihydroorotate + NAD+ -> H+ + NADH + Orotate in the cytoplasm. NAD dependent dihydoorotic acid dehydrogenase, encoded by 420890.5.1344_11.peg or 420890.5.1345_10.peg.
- dUTP + H2O -> dUMP + H+ + Diphosphate in the cytoplasm. DUTP Diphosphatase (EC 3.6.1.-, 3.6.1.23, 3.6.1.9), encoded by WP_014024130.1 or LCGL_RS10475 or LCGL_RS15210 or I6G86_RS06885 [WP_004257193.1].
- 5-Methylcytosine + H2O + H+ -> Ammonium + Thymine in the cytoplasm. 5-Methylcytosine aminohydrolase (EC 3.5.4.1), encoded by LCGL_RS16655.

Genes: WP_004257430.1, LCGL_RS16655, LCGL_RS15800, I6G86_RS06370, LCGL_RS12935, LCGL_RS14490, I6G86_RS07405, WP_014024826.1, 420890.5.1344_11.peg, 420890.5.1345_10.peg, WP_014024130.1, LCGL_RS10475, LCGL_RS15210, I6G86_RS06885, LCGL_RS15815, WP_014570980.1